Path2Models BMID000000142677: Peptidoglycan biosynthesis
Organism: Methanoculleus bourgensis (strain ATCC 43281 / DSM 3045 / OCM 15 / MS2)
1 reaction and 1 gene.
The model assigns no subsystems; reactions are grouped by the KEGG pathway of their KEGG reaction, so a group may be only a fragment of its pathway. Arrows are two-way because the pipeline did not curate directions.

reaction | equation | compartment | EC | gene rule | PMID
MNXR614_i: D-alanine:D-alanine ligase (ADP-forming) | H(+) + D-alanyl-D-alanine + ADP + phosphate ⇌ 2 D-alanine zwitterion + ATP | intracellular | 6.3.2.4 | BN140_RS08860 | -